# Ether lipid metabolism - Shewanella sp. ANA-3
KEGG pathway shn00565
Organism: Shewanella sp. ANA-3 (Prokaryotes > Bacteria > other Gammaproteobacteria > Shewanella)
The steps and any description are KEGG's general ones. This genome's genes are matched to them by orthology.
Class: Metabolism > Lipid metabolism

## Reactions
O-1-Alk-1-enyl-2-acyl-sn-glycero-3-phosphoethanolamine => 1-(1-Alkenyl)-sn-glycero-3-phosphoethanolamine. O-1-Alk-1-enyl-2-acyl-sn-glycero-3-phosphoethanolamine + H2O <=> 1-(1-Alkenyl)-sn-glycero-3-phosphoethanolamine + Carboxylate (R07379, EC 3.1.1.4). Catalysed by phospholipase A1/A2: Shewana3_0861.
1-Radyl-2-acyl-sn-glycero-3-phosphocholine => 1-Organyl-2-lyso-sn-glycero-3-phosphocholine. 1-Radyl-2-acyl-sn-glycero-3-phosphocholine + H2O <=> 1-Organyl-2-lyso-sn-glycero-3-phosphocholine + Carboxylate (R07387, EC 3.1.1.4). Catalysed by phospholipase A1/A2: Shewana3_0861.

## Compounds on the reference map, across all species
sn-Glycero-3-phosphocholine; Plasmenylcholine; sn-Glycero-3-phosphoethanolamine; 2-Acetyl-1-alkyl-sn-glycero-3-phosphate; 1-Alkyl-sn-glycerol; 1-Alkyl-2-acylglycerol; Acylglycerone phosphate; 1-Alkenyl-2-acylglycerol; O-Alkylglycerone phosphate; 1-Alkyl-2-acetyl-sn-glycerol; 1-Alkyl-sn-glycero-3-phosphate; 1-Organyl-2-lyso-sn-glycero-3-phosphocholine; 1-O-Alkyl-2-acetyl-3-acyl-sn-glycerol; 1-Alkyl-2-acylglycerophosphoethanolamine; 1-(1-Alkenyl)-sn-glycero-3-phosphocholine; 2-Acetyl-1-alkyl-sn-glycero-3-phosphocholine; 1-(1-Alkenyl)-sn-glycero-3-phosphoethanolamine; O-1-Alk-1-enyl-2-acyl-sn-glycero-3-phosphoethanolamine; 1-Radyl-2-acyl-sn-glycero-3-phosphocholine; 2-Acyl-1-alkyl-sn-glycero-3-phosphate; 1-(1-Alkenyl)-sn-glycerol; 1-(1-Alkenyl)-sn-glycero-3-phosphate; 2-Acyl-1-(1-alkenyl)-sn-glycero-3-phosphate; Seminolipid; Galactosyl-1-alkyl-2-acylglycerol

## Related pathways
Glycerophospholipid metabolism
